Pathway: Chloroalkane and chloroalkene degradation - Brucella abortus NCTC 10505
KEGG pathway babc00625
Organism: Brucella abortus NCTC 10505 (Prokaryotes > Bacteria > Alphaproteobacteria > Brucella)
Derived from the reference map by orthology, which does not show that the pathway is active here.
Class: Metabolism > Xenobiotics biodegradation and metabolism

[Reactions]
  Chloroacetaldehyde => Chloroacetic acid. Chloroacetaldehyde + NAD+ + H2O <=> Chloroacetic acid + NADH + H+ (R05286, EC 1.2.1.3). Catalysed by aldehyde dehydrogenase (NAD+): DO78_129, aldA (DO78_2512), DO78_2837.
  Chloroacetic acid => Glycolate. Chloroacetic acid + H2O <=> Glycolate + Hydrochloric acid (R05287, EC 3.8.1.2). Catalysed by 2-haloacid dehalogenase: dehII (DO78_500), DO78_430.
  trans-3-Chloro-2-propene-1-ol => trans-3-Chloroallyl aldehyde. trans-3-Chloro-2-propene-1-ol + NAD+ <=> trans-3-Chloroallyl aldehyde + NADH + H+ (R05233, EC 1.1.1.1). Catalysed by alcohol dehydrogenase: DO78_2568, DO78_769; S-(hydroxymethyl)glutathione dehydrogenase / alcohol dehydrogenase: DO78_58; alcohol dehydrogenase, propanol-preferring: DO78_130, DO78_974.
  trans-3-Chloroallyl aldehyde => trans-3-Chloroacrylic acid. trans-3-Chloroallyl aldehyde + H2O <=> trans-3-Chloroacrylic acid + 2 H+ (R05237, EC 1.2.1.3). Catalysed by aldehyde dehydrogenase (NAD+): DO78_129, aldA, DO78_2837.
  cis-3-Chloro-2-propene-1-ol => cis-3-Chloroallyl aldehyde. cis-3-Chloro-2-propene-1-ol + NAD+ <=> cis-3-Chloroallyl aldehyde + NADH + H+ (R05234, EC 1.1.1.1). Catalysed by alcohol dehydrogenase: DO78_2568, DO78_769; S-(hydroxymethyl)glutathione dehydrogenase / alcohol dehydrogenase: DO78_58; alcohol dehydrogenase, propanol-preferring: DO78_130, DO78_974.
  cis-3-Chloroallyl aldehyde => cis-3-Chloroacrylic acid. cis-3-Chloroallyl aldehyde + H2O <=> cis-3-Chloroacrylic acid + 2 H+ (R05238, EC 1.2.1.3). Catalysed by aldehyde dehydrogenase (NAD+): DO78_129, aldA, DO78_2837.
